One subsystem of AGORA2 Escherichia coli DEC3A, a genome-scale metabolic model of Escherichia coli DEC3A, version 2.01: 9 reactions and 18 genes.

- Acetyl-CoA + L-glutamate -> N-acetyl-L-glutamate(2-) + CoA + H+ in the cytosol. N-acetylglutamate synthase (EC 2.3.1.1), encoded by 868143.3.3631_1.peg.
- N(2)-acetyl-L-ornithine + H2O <-> Acetate + Ornithine in the cytosol. Acetylornithine deacetylase, reversible (EC 3.5.1.14, 3.5.1.16), encoded by 868143.3.2049.peg or 868143.3.2325_10.peg or 868143.3.3459.peg or 868143.3.4227.peg.
- L-arginine + Glycine <-> guanidinoacetic acid + Ornithine in the cytosol. Glycine Amidinotransferase, Cytosolic (EC 2.1.4.1), encoded by BD49_RS20435 or BD49_RS00945 or BD49_RS03010.
- Carbamoyl phosphate + Ornithine <-> L-citrulline + H+ + phosphate in the cytosol. ornithine carbamoyltransferase (EC 2.1.3.3), encoded by 868143.3.5155_21.peg.
- H+ + Ornithine -> CO2 + Putrescine in the cytosol. Ornithine Decarboxylase (EC 4.1.1.17), encoded by (WP_000839815.1 or BD49_RS21440 or BD49_RS07825 or WP_001292415.1) or (BD49_RS08500 or WP_001120698.1).
- S-Adenosylmethioninamine + Putrescine -> 5-Methylthioadenosine + H+ + Spermidine in the cytosol. Spermidine Synthase (EC 2.5.1.16), encoded by BD49_RS00405.
- 2-acetamido-5-oxopentanoate + NADP+ + phosphate <-> N-acetyl-L-gamma-glutamyl phosphate(3-) + H+ + NADPH in the cytosol. N-acetyl-g-glutamyl-phosphate reductase (EC 1.2.1.38), encoded by 868143.3.4879.peg.
- L-Glutamate 5-semialdehyde -> 1-Pyrroline-5-carboxylate + H2O + H+ in the cytosol. L-Glutamate 5-Semialdehyde Dehydratase (Spontaneous), no gene assigned.
- L-glutamine + Pyruvate -> 2-oxoglutaramate + L-alanine in the cytosol. L-Glutamine:Pyruvate Aminotransferase (EC 2.6.1.15), encoded by WP_000069223.1.

Subsystem: Urea cycle